Naphthalene degradation - Mannheimia haemolytica D174
KEGG pathway mhao00626
Organism: Mannheimia haemolytica D174 (Prokaryotes > Bacteria > other Gammaproteobacteria > Mannheimia)
Projected from a reference pathway through KEGG orthologs, so not all of it need apply to this organism.
Class: Metabolism > Xenobiotics biodegradation and metabolism

[Reactions]
- 1-Hydroxymethylnaphthalene => 1-Naphthaldehyde. 1-Hydroxymethylnaphthalene + NAD+ <=> 1-Naphthaldehyde + NADH + H+ (R06917, EC 1.1.1.1). Catalysed by acetaldehyde dehydrogenase / alcohol dehydrogenase: J451_04090.
- (2-Naphthyl)methanol => 2-Naphthaldehyde. (2-Naphthyl)methanol + NAD+ <=> 2-Naphthaldehyde + NADH + H+ (R06927, EC 1.1.1.1). Catalysed by acetaldehyde dehydrogenase / alcohol dehydrogenase: J451_04090.
